Organism: Rattus norvegicus
Category: Metabolic

Summary
A triglyceride (TG, triacylglycerol, TAG, or triacylglyceride) is an ester derived from glycerol and three fatty acids. Triglycerides are the main constituents of body fat in humans and other animals, as well as vegetable fat. They are also present in the blood to enable the bidirectional transference of adipose fat and blood glucose from the liver, and are a major component of human skin oils (Wikipedia). De novo biosynthesis of triglycerides is also known as the phosphatidic acid pathway, and it is mainly associated with the liver and adipose tissue. All membrane-localized enzymes are coloured dark green in the image. First, dihydroxyacetone phosphate (or glycerone phosphate) from glycolysis is used by the cytosolic enzyme glycerol-3-phosphate dehydrogenase [NAD(+)] to synthesize sn-glycerol 3-phosphate. Second, the mitochondrial outer membrane enzyme glycerol-3-phosphate acyltransferase esterifies an acyl-group to the sn-1 position of sn-glycerol 3-phosphate to form 1-acyl-sn-glycerol 3-phosphate (lysophosphatidic acid or LPA). The next three steps are localized to the endoplasmic reticulum membrane. The enzyme 1-acyl-sn-glycerol-3-phosphate acyltransferase converts LPA into phosphatidic acid (1,2-diacyl-sn-glycerol 3-phosphate) by esterifying an acyl-group to the sn-2 position of the glycerol backbone. Next, magnesium-dependent phosphatidate phosphatase catalyzes the conversion of phosphatidic acid into diacylglycerol. Last, the enzyme diacylglycerol O-acyltransferase synthesizes triacylglycerol from diacylglycerol and a fatty acyl-CoA.

Reactions and transport
1. NADH + Dihydroxyacetone phosphate + Hydrogen Ion => NAD + Glycerol 3-phosphate; catalyst: Glycerol-3-phosphate dehydrogenase [NAD(+)], cytoplasmic (Gpd1l)
2. Myristoleoyl-CoA + Glycerol 3-phosphate => Coenzyme A + LPA(14:1(9Z)/0:0); catalyst: Glycerol-3-phosphate acyltransferase 2, mitochondrial (Gpat2)
3. Transport: LPA(14:1(9Z)/0:0) [Mitochondrial Outer Membrane] => LPA(14:1(9Z)/0:0) [Endoplasmic Reticulum Membrane]
4. Palmityl-CoA + LPA(14:1(9Z)/0:0) => Coenzyme A + PA(14:1(9Z)/16:0); catalyst: 1-acylglycerol-3-phosphate O-acyltransferase 1
5. Water + PA(14:1(9Z)/16:0) => Phosphate + DG(14:1(9Z)/16:0/0:0); catalyst: Lipin 2
6. DG(14:1(9Z)/16:0/0:0) + cis-Vaccenoyl-CoA => Coenzyme A + TG(14:1(9Z)/16:0/18:1(11Z)); catalyst: Diacylglycerol O-acyltransferase (Dgat1)

Linked pathways
Glycolysis via Dihydroxyacetone phosphate

Proteins
Glycerol-3-phosphate dehydrogenase [NAD(+)] (Gpd1l, D3ZAP9); Glycerol-3-phosphate acyltransferase 2, mitochondrial (Gpat2, D3ZI76); 1-acylglycerol-3-phosphate O-acyltransferase 1; Lipin 2; Diacylglycerol O-acyltransferase 1 (Dgat1, Q9ERM3)

Metabolites
Coenzyme A; DG(14:1(9Z)/16:0/0:0); Dihydroxyacetone phosphate; Glycerol 3-phosphate; Hydrogen Ion; LPA(14:1(9Z)/0:0); Myristoleoyl-CoA; NAD; NADH; PA(14:1(9Z)/16:0); Palmityl-CoA; Phosphate; TG(14:1(9Z)/16:0/18:1(11Z)); Water; cis-Vaccenoyl-CoA

Pathway: De Novo Triacylglycerol Biosynthesis TG(14:1(9Z)/16:0/18:1(11Z)) (SMP0088408, PW089427)